# Pentose phosphate pathway - Escherichia coli O145:H28 RM13516 (EHEC)
KEGG pathway ecoh00030
Organism: Escherichia coli O145:H28 RM13516 (EHEC) (Prokaryotes > Bacteria > Enterobacteria > Escherichia)
Genes are placed on KEGG's reference pathway by orthology. The organism may not use every step.
Class: Metabolism > Carbohydrate metabolism

The pentose phosphate pathway is a process of glucose turnover that produces NADPH as reducing equivalents and pentoses as essential parts of nucleotides. There are two different phases in the pathway. One is irreversible oxidative phase in which glucose-6P is converted to ribulose-5P by oxidative decarboxylation, and NADPH is generated. The other is reversible non-oxidative phase in which phosphorylated sugars are interconverted to generate xylulose-5P, ribulose-5P, and ribose-5P. Phosphoribosyl pyrophosphate (PRPP) formed from ribose-5P is an activated compound used in the biosynthesis of histidine and purine/pyrimidine nucleotides. This pathway map also shows the Entner-Doudoroff pathway where 6-P-gluconate is dehydrated and then cleaved into pyruvate and glyceraldehyde-3P.

[Pentose phosphate pathway (Pentose phosphate cycle) (module M00004, complete in this genome)]
1. beta-D-Glucose 6-phosphate => D-Glucono-1,5-lactone 6-phosphate. beta-D-Glucose 6-phosphate + NADP+ <=> D-Glucono-1,5-lactone 6-phosphate + NADPH + H+ (R02736, EC 1.1.1.363, 1.1.1.49). Catalysed by glucose-6-phosphate 1-dehydrogenase: zwf (ECRM13516_2263). Alternatively: beta-D-Glucose 6-phosphate + NAD+ <=> D-Glucono-1,5-lactone 6-phosphate + NADH + H+ (R10907, EC 1.1.1.363). Catalysed by glucose-6-phosphate 1-dehydrogenase: zwf.
2. D-Glucono-1,5-lactone 6-phosphate => 6-Phospho-D-gluconate. D-Glucono-1,5-lactone 6-phosphate + H2O <=> 6-Phospho-D-gluconate (R02035, EC 3.1.1.31). Catalysed by 6-phosphogluconolactonase: ybhE (ECRM13516_0738).
3. 6-Phospho-D-gluconate => D-Ribulose 5-phosphate. 6-Phospho-D-gluconate + NADP+ <=> D-Ribulose 5-phosphate + CO2 + NADPH + H+ (R01528, EC 1.1.1.44). Catalysed by 6-phosphogluconate dehydrogenase: gnd (ECRM13516_2618). Alternatively: 6-Phospho-D-gluconate + NAD+ <=> D-Ribulose 5-phosphate + CO2 + NADH + H+ (R10221, EC 1.1.1.343). Catalysed by 6-phosphogluconate dehydrogenase: gnd.
4. D-Ribulose 5-phosphate <=> D-Xylulose 5-phosphate (R01529, EC 5.1.3.1). Catalysed by ribulose-phosphate 3-epimerase: rpe (ECRM13516_4126).
5. From the product of step 3: D-Ribulose 5-phosphate <=> D-Ribose 5-phosphate. D-Ribose 5-phosphate <=> D-Ribulose 5-phosphate (R01056, EC 5.3.1.6). Catalysed by ribose 5-phosphate isomerase A: rpiA (ECRM13516_3635).
6. D-Ribose 5-phosphate + D-Xylulose 5-phosphate <=> Sedoheptulose 7-phosphate + D-Glyceraldehyde 3-phosphate. Sedoheptulose 7-phosphate + D-Glyceraldehyde 3-phosphate <=> D-Ribose 5-phosphate + D-Xylulose 5-phosphate (R01641, EC 2.2.1.1). Catalysed by transketolase: tktB (ECRM13516_3142), tktA (ECRM13516_3663).
7. Sedoheptulose 7-phosphate + D-Glyceraldehyde 3-phosphate <=> D-Erythrose 4-phosphate + D-Fructose 6-phosphate (R08575, EC 2.2.1.2). Catalysed by transaldolase: talB (ECRM13516_0007), talA (ECRM13516_3141).
8. D-Erythrose 4-phosphate + D-Xylulose 5-phosphate <=> D-Fructose 6-phosphate + D-Glyceraldehyde 3-phosphate. D-Fructose 6-phosphate + D-Glyceraldehyde 3-phosphate <=> D-Erythrose 4-phosphate + D-Xylulose 5-phosphate (R01067, EC 2.2.1.1). Catalysed by transketolase: tktB, tktA.
9. D-Fructose 6-phosphate <=> alpha-D-Glucose 6-phosphate. alpha-D-Glucose 6-phosphate <=> D-Fructose 6-phosphate (R13199, EC 5.3.1.9). Catalysed by glucose-6-phosphate isomerase: pgi (ECRM13516_4895).
10. alpha-D-Glucose 6-phosphate <=> beta-D-Glucose 6-phosphate (R02739, EC 5.3.1.9). Catalysed by glucose-6-phosphate isomerase: pgi.

[Entner-Doudoroff pathway, glucose-6P => glyceraldehyde-3P + pyruvate (module M00008, complete in this genome)]
1. beta-D-Glucose 6-phosphate => D-Glucono-1,5-lactone 6-phosphate. Reaction R02736 (zwf), as in step 1 of module M00004.
2. D-Glucono-1,5-lactone 6-phosphate => 6-Phospho-D-gluconate. Reaction R02035 (ybhE), as in step 2 of module M00004.
3. 6-Phospho-D-gluconate => 2-Dehydro-3-deoxy-6-phospho-D-gluconate. 6-Phospho-D-gluconate <=> 2-Dehydro-3-deoxy-6-phospho-D-gluconate + H2O (R02036, EC 4.2.1.12). Catalysed by phosphogluconate dehydratase: edd (ECRM13516_2262).
4. 2-Dehydro-3-deoxy-6-phospho-D-gluconate <=> D-Glyceraldehyde 3-phosphate + Pyruvate (R05605, EC 4.1.2.14). Catalysed by 2-dehydro-3-deoxyphosphogluconate aldolase / (4S)-4-hydroxy-2-oxoglutarate aldolase: eda (ECRM13516_2261).

[Formaldehyde assimilation, ribulose monophosphate pathway (module M00345, partly present)]
1. D-Ribulose 5-phosphate + Formaldehyde <=> D-arabino-Hex-3-ulose 6-phosphate. Reaction R05338. No gene is listed for this step.
2. D-arabino-Hex-3-ulose 6-phosphate <=> D-Fructose 6-phosphate. Reaction R05339. No gene is listed for this step.
3. D-Fructose 6-phosphate => D-Fructose 1,6-bisphosphate. ATP + D-Fructose 6-phosphate <=> ADP + D-Fructose 1,6-bisphosphate (R00756, EC 2.7.1.11). Catalysed by 6-phosphofructokinase 1: pfkA (ECRM13516_4765); 6-phosphofructokinase 2: pfkB (ECRM13516_2125).
4. D-Fructose 1,6-bisphosphate <=> D-Glyceraldehyde 3-phosphate. D-Fructose 1,6-bisphosphate <=> Glycerone phosphate + D-Glyceraldehyde 3-phosphate (R01068, EC 4.1.2.13). Catalysed by fructose-bisphosphate aldolase, class II: fba (ECRM13516_3648), ECRM13516_4967; fructose-bisphosphate aldolase, class I: ECRM13516_2726.

[Further reactions]
- D-Ribose 5-phosphate <=> 5-Phospho-alpha-D-ribose 1-diphosphate. ATP + D-Ribose 5-phosphate <=> AMP + 5-Phospho-alpha-D-ribose 1-diphosphate (R01049, EC 2.7.6.1). Catalysed by ribose-phosphate pyrophosphokinase: prsA (ECRM13516_1534).
- 2-Dehydro-3-deoxy-D-gluconate => 2-Dehydro-3-deoxy-6-phospho-D-gluconate. ATP + 2-Dehydro-3-deoxy-D-gluconate <=> ADP + 2-Dehydro-3-deoxy-6-phospho-D-gluconate (R01541, EC 2.7.1.45). Catalysed by 2-dehydro-3-deoxygluconokinase: kdgK (ECRM13516_4314).
- D-Fructose 1,6-bisphosphate => D-Fructose 6-phosphate. D-Fructose 1,6-bisphosphate + H2O <=> D-Fructose 6-phosphate + Orthophosphate (R00762, EC 3.1.3.11). Catalysed by fructose-1,6-bisphosphatase II: glpX (ECRM13516_4775), yggF (ECRM13516_3658); fructose-1,6-bisphosphatase I: fbp (ECRM13516_5117).
- alpha-D-Glucose 6-phosphate <=> beta-D-Fructose 6-phosphate (R02740, EC 5.3.1.9). Catalysed by glucose-6-phosphate isomerase: pgi.
- D-Gluconic acid => 6-Phospho-D-gluconate. ATP + D-Gluconic acid <=> ADP + 6-Phospho-D-gluconate (R01737, EC 2.7.1.12). Catalysed by gluconokinase: gntK (ECRM13516_4186).
- D-Gluconic acid <=> 2-Keto-D-gluconic acid. D-Gluconic acid + NADP+ <=> 2-Keto-D-gluconic acid + NADPH + H+ (R01739, EC 1.1.1.215). Catalysed by glyoxylate/hydroxypyruvate/2-ketogluconate reductase: yiaE (ECRM13516_4349).
- D-Ribose <=> D-Ribose 5-phosphate. ATP + D-Ribose <=> ADP + D-Ribose 5-phosphate (R01051, EC 2.7.1.15). Catalysed by ribokinase: rbsK (ECRM13516_4599).
- alpha-D-Ribose 1-phosphate <=> D-Ribose 5-phosphate (R01057, EC 5.4.2.2, 5.4.2.7). Catalysed by phosphoglucomutase: pgm (ECRM13516_0658); phosphopentomutase: ECRM13516_4120, deoB (ECRM13516_5418).
- 2-Deoxy-D-ribose 1-phosphate <=> 2-Deoxy-D-ribose 5-phosphate (R02749, EC 5.4.2.7). Catalysed by phosphopentomutase: ECRM13516_4120, deoB.
- 2-Deoxy-D-ribose 5-phosphate <=> D-Glyceraldehyde 3-phosphate. 2-Deoxy-D-ribose 5-phosphate <=> D-Glyceraldehyde 3-phosphate + Acetaldehyde (R01066, EC 4.1.2.4). Catalysed by deoxyribose-phosphate aldolase: deoC (ECRM13516_5416).
- Deoxyribose <=> 2-Deoxy-D-ribose 5-phosphate. 2-Deoxy-D-ribose 5-phosphate + ADP <=> Deoxyribose + ATP (R02750, EC 2.7.1.15). Catalysed by ribokinase: rbsK.
- D-Glucose => D-Glucono-1,5-lactone. D-Glucose + Ubiquinone <=> D-Glucono-1,5-lactone + Ubiquinol (R06620, EC 1.1.5.2). Catalysed by quinoprotein glucose dehydrogenase: gcd (ECRM13516_0130).
- D-Ribose 1,5-bisphosphate => 5-Phospho-alpha-D-ribose 1-diphosphate. D-Ribose 1,5-bisphosphate + ATP <=> 5-Phospho-alpha-D-ribose 1-diphosphate + ADP (R06836, EC 2.7.4.23). Catalysed by ribose 1,5-bisphosphokinase: phnN (ECRM13516_4978).

[Compounds on the reference map, across all species]
Pyruvate; D-Glucose; D-Fructose 6-phosphate; D-Ribose 5-phosphate; D-Glyceraldehyde 3-phosphate; 5-Phospho-alpha-D-ribose 1-diphosphate; D-Ribose; 3-Phospho-D-glycerate; D-Glucono-1,5-lactone; D-Ribulose 5-phosphate; 2-Dehydro-3-deoxy-D-gluconate; beta-D-Glucose; D-Xylulose 5-phosphate; D-Gluconic acid; D-Glycerate; D-Erythrose 4-phosphate; 6-Phospho-D-gluconate; D-Fructose 1,6-bisphosphate; D-Glyceraldehyde; alpha-D-Ribose 1-phosphate; 2-Phospho-D-glycerate; alpha-D-Glucose 6-phosphate; 2-Deoxy-D-ribose 1-phosphate; 2-Deoxy-D-ribose 5-phosphate; D-Ribose 1,5-bisphosphate; beta-D-Glucose 6-phosphate; D-Ribulose 1,5-bisphosphate; 6-Phospho-2-dehydro-D-gluconate; D-Glucono-1,5-lactone 6-phosphate; Deoxyribose; Sedoheptulose; 2-Amino-2-deoxy-D-gluconate; 2-Dehydro-3-deoxy-6-phospho-D-gluconate; Sedoheptulose 7-phosphate; D-arabino-Hex-3-ulose 6-phosphate; 2-Keto-D-gluconic acid; D-Glucosaminate-6-phosphate

[Modules complete in this genome]
- Glucuronate degradation, glucuronate => pyruvate + glyceraldehyde-3P (M00061)
- Pentose phosphate pathway (Pentose phosphate cycle) (M00004)
- PRPP biosynthesis, ribose-5P => PRPP (M00005)
- Pentose phosphate pathway, oxidative phase, glucose-6P => ribulose-5P (M00006)
- Pentose phosphate pathway, non-oxidative phase, fructose-6P => ribose-5P (M00007)
- Entner-Doudoroff pathway, glucose-6P => glyceraldehyde-3P + pyruvate (M00008)
- Galacturonate degradation, bacteria, galacturonate => pyruvate + glyceraldehyde-3P (M00631)

[Related pathways]
- Glycolysis / Gluconeogenesis; Pentose and glucuronate interconversions; Galactose metabolism; Purine metabolism; Pyrimidine metabolism; Histidine metabolism; Glyoxylate and dicarboxylate metabolism; Vitamin B6 metabolism
